iGC535_FructoseHigh (abzuniga22/gem3): Cell Envelope Biosynthesis
Organism: Nitrosomonas europaea
45 reactions and 14 genes.

1. Murein D,D-carboxypeptidase (murein5p3p) (periplasm), EC 3.4.16.4
   H2O + Two linked disacharide pentapeptide and tripeptide murein units (uncrosslinked, middle of chain) => D-Alanine + Two linked disacharide tetrapeptide and tripeptide murein units (uncrosslinked, middle of chain)  (exit)
   Genes: ALW85_RS07765

2. Murein polymerizing transglycosylase
   2 Undecaprenyl-diphospho-N-acetylmuramoyl-(N-acetylglucosamine)-L-ala-D-glu-meso-2,6-diaminopimeloyl-D-ala-D-ala => 2 H+ + Two linked disacharide pentapeptide murein units (uncrosslinked, middle of chain) + 2 Undecaprenyl diphosphate  (exit)
   Genes: ALW85_RS12085

3. Murein crosslinking transpeptidase 1A:(A2pm->D-ala) (periplasm)
   Two linked disacharide pentapeptide murein units (uncrosslinked, middle of chain) => D-Alanine + Two disacharide linked murein units, pentapeptide crosslinked tetrapeptide (A2pm->D-ala) (middle of chain)  (exit)
   Genes: ALW85_RS10770 or ALW85_RS12085

4. Murein D,D-carboxypeptidase (murein5px4p) (periplasm), EC 3.4.16.4
   H2O + Two disacharide linked murein units, pentapeptide crosslinked tetrapeptide (A2pm->D-ala) (middle of chain) => D-Alanine + Two disacharide linked murein units, tetrapeptide corsslinked tetrapeptide (A2pm->D-ala) (middle of chain)  (exit)
   Genes: ALW85_RS07765

5. Murein crosslinking transpeptidase 1B:(A2pm->A2pm) (periplasm)
   Two linked disacharide pentapeptide murein units (uncrosslinked, middle of chain) => D-Alanyl-D-alanine + Two disacharide linked murein units, pentapeptide corsslinked tripeptide (A2pm->A2pm) (middle of chain)  (exit)
   Genes: ALW85_RS12085

6. Murein D,D-carboxypeptidase (murein5p5p) (periplasm), EC 3.4.16.4
   H2O + Two linked disacharide pentapeptide murein units (uncrosslinked, middle of chain) => D-Alanine + Two linked disacharide pentapeptide and tetrapeptide murein units (uncrosslinked, middle of chain)  (exit)
   Genes: ALW85_RS07765

7. Murein D,D-carboxypeptidase (murein5p4p) (periplasm), EC 3.4.16.4
   H2O + Two linked disacharide pentapeptide and tetrapeptide murein units (uncrosslinked, middle of chain) => D-Alanine + Two linked disacharide tetrapeptide murein units (uncrosslinked, middle of chain)  (exit)
   Genes: ALW85_RS07765

8. Murein polymerizing transglycosylase 2 (three linked units)
   Two linked disacharide pentapeptide murein units (uncrosslinked, middle of chain) + Undecaprenyl-diphospho-N-acetylmuramoyl-(N-acetylglucosamine)-L-ala-D-glu-meso-2,6-diaminopimeloyl-D-ala-D-ala => H+ + Three linked disacharide pentapeptide murein units (uncrosslinked, middle of chain) + Undecaprenyl diphosphate  (exit)
   Genes: ALW85_RS12085

9. Murein crosslinking transpeptidase 1A:(A2pm->D-ala) (periplasm)
   Three linked disacharide pentapeptide murein units (uncrosslinked, middle of chain) => 2 D-Alanine + Three disacharide linked murein units (pentapeptide crosslinked tetrapeptide (A2pm->D-ala) tetrapeptide corsslinked tetrapeptide (A2pm->D-ala)) (middle of chain)  (exit)
   Genes: ALW85_RS12085

10. Murein D,D-carboxypeptidase (murein5px4px4p) (periplasm), EC 3.4.16.4
   H2O + Three disacharide linked murein units (pentapeptide crosslinked tetrapeptide (A2pm->D-ala) tetrapeptide corsslinked tetrapeptide (A2pm->D-ala)) (middle of chain) => D-Alanine + Three disacharide linked murein units (tetrapeptide crosslinked tetrapeptide (A2pm->D-ala) & tetrapeptide corsslinked tetrapeptide (A2pm->D-ala)) (middle of chain)  (exit)
   Genes: ALW85_RS07765

11. Undecaprenyl-diphosphatase (periplasm)
   H2O + Undecaprenyl diphosphate => H+ + Phosphate + Undecaprenyl phosphate  (exit)
   Genes: ALW85_RS00215

12. Phospho-N-acetylmuramoyl-pentapeptide-transferase (meso-2,6-diaminopimelate), EC 2.7.8.13
   Undecaprenyl phosphate + UDP-N-acetylmuramoyl-L-alanyl-D-glutamyl-meso-2,6-diaminopimeloyl-D-alanyl-D-alanine => Undecaprenyl-diphospho-N-acetylmuramoyl-L-alanyl-D-glutamyl-meso-2,6-diaminopimeloyl-D-alanyl-D-alanine + UMP  (cytosol)
   Genes: ALW85_RS05155

13. UDP-N-acetylglucosamine-N-acetylmuramyl-(pentapeptide)pyrophosphoryl-undecaprenol N-acetylglucosamine transferase, EC 2.4.1.227
   UDP-N-acetyl-D-glucosamine + Undecaprenyl-diphospho-N-acetylmuramoyl-L-alanyl-D-glutamyl-meso-2,6-diaminopimeloyl-D-alanyl-D-alanine => H+ + Undecaprenyl-diphospho-N-acetylmuramoyl-(N-acetylglucosamine)-L-ala-D-glu-meso-2,6-diaminopimeloyl-D-ala-D-ala + UDP  (cytosol)
   Genes: ALW85_RS05170

14. Phosphoglucosamine mutase, EC 5.4.2.10
   D-Glucosamine 1-phosphate <=> D-Glucosamine 6-phosphate  (cytosol)
   Genes: ALW85_RS02800

15. Acyl-[acyl-carrier-protein] synthetase (n-C14:0), EC 6.2.1.20
   Acyl carrier protein + ATP + Tetradecanoate (n-C14:0) => AMP + Myristoyl-ACP (n-C14:0ACP) + Diphosphate  (cytosol)
   Genes: ALW85_RS12630
   Note: Reaction included by getModelFromHomology

16. Acyl-[acyl-carrier-protein] synthetase  (n-C14:1), EC 6.2.1.20
   Acyl carrier protein + ATP + Tetradecenoate (n-C14:1) => AMP + Diphosphate + Cis-tetradec-7-enoyl-[acyl-carrier protein] (n-C14:1)  (cytosol)
   Genes: ALW85_RS12630
   Note: Reaction included by getModelFromHomology

17. Acyl-[acyl-carrier-protein] synthetase  (n-C16:0), EC 6.2.1.20
   Acyl carrier protein + ATP + Hexadecanoate (n-C16:0) => AMP + Palmitoyl-ACP (n-C16:0ACP) + Diphosphate  (cytosol)
   Genes: ALW85_RS12630
   Note: Reaction included by getModelFromHomology

18. Acyl-[acyl-carrier-protein] synthetase  (n-C16:1)
   Acyl carrier protein + ATP + Hexadecenoate (n-C16:1) => AMP + Cis-hexadec-9-enoyl-[acyl-carrier protein] (n-C16:1) + Diphosphate  (cytosol)
   Genes: ALW85_RS12630
   Note: Reaction included by getModelFromHomology

19. Acyl-[acyl-carrier-protein] synthetase  (n-C18:1)
   Acyl carrier protein + ATP + Octadecenoate (n-C18:1) => AMP + Cis-octadec-11-enoyl-[acyl-carrier protein] (n-C18:1) + Diphosphate  (cytosol)
   Genes: ALW85_RS12630
   Note: Reaction included by getModelFromHomology

20. Acyl-[acyl-carrier-protein] synthetase  (n-C18:0), EC 6.2.1.20
   Acyl carrier protein + ATP + Octadecanoate (n-C18:0) => AMP + Octadecanoyl-ACP (n-C18:0ACP) + Diphosphate  (cytosol)
   Genes: ALW85_RS12630
   Note: Reaction included by getModelFromHomology

21. Acyl-[acyl-carrier-protein] synthetase  (n-C12:0), EC 6.2.1.
   Acyl carrier protein + ATP + Dodecanoate (n-C12:0) => AMP + Dodecanoyl-ACP (n-C12:0ACP) + Diphosphate  (cytosol)
   Genes: ALW85_RS12630
   Note: Reaction included by getModelFromHomology

22. Acyl-[acyl-carrier-protein] synthetase  (n-C10:0), EC 6.2.1.20
   Acyl carrier protein + ATP + Decanoate (n-C10:0) => AMP + Decanoyl-ACP (n-C10:0ACP) + Diphosphate  (cytosol)
   Genes: ALW85_RS12630
   Note: Reaction included by getModelFromHomology

23. Acyl-[acyl-carrier-protein] synthetase  (n-C8:0), EC 6.2.1.
   Acyl carrier protein + ATP + Octanoate (n-C8:0) => AMP + Octanoyl-ACP (n-C8:0ACP) + Diphosphate  (cytosol)
   Genes: ALW85_RS12630
   Note: Reaction included by getModelFromHomology

24. Enoyl-[acyl-carrier-protein] reductase (NADPH) (n-C10:0), EC 2.3.1.86
   H+ + Nicotinamide adenine dinucleotide phosphate - reduced + Trans-Dec-2-enoyl-[acyl-carrier protein] => Decanoyl-ACP (n-C10:0ACP) + Nicotinamide adenine dinucleotide phosphate  (cytosol)
   Genes: ALW85_RS11515
   Note: Reaction included by getModelFromHomology

25. Enoyl-[acyl-carrier-protein] reductase (NADPH) (n-C12:0), EC 2.3.1.86
   H+ + Nicotinamide adenine dinucleotide phosphate - reduced + Trans-Dodec-2-enoyl-[acyl-carrier protein] => Dodecanoyl-ACP (n-C12:0ACP) + Nicotinamide adenine dinucleotide phosphate  (cytosol)
   Genes: ALW85_RS11515
   Note: Reaction included by getModelFromHomology

26. Enoyl-[acyl-carrier-protein] reductase (NADPH) (n-C12:1), EC 1.3.1.10
   H+ + Nicotinamide adenine dinucleotide phosphate - reduced + Trans-3-cis-5-dodecenoyl-[acyl-carrier protein] => Cis-dodec-5-enoyl-[acyl-carrier protein] (n-C12:1) + Nicotinamide adenine dinucleotide phosphate  (cytosol)
   Genes: ALW85_RS11515
   Note: Reaction included by getModelFromHomology

27. Enoyl-[acyl-carrier-protein] reductase (NADPH) (n-C14:0), EC 2.3.1.86
   H+ + Nicotinamide adenine dinucleotide phosphate - reduced + Trans-Tetradec-2-enoyl-[acyl-carrier protein] => Myristoyl-ACP (n-C14:0ACP) + Nicotinamide adenine dinucleotide phosphate  (cytosol)
   Genes: ALW85_RS11515
   Note: Reaction included by getModelFromHomology

28. Enoyl-[acyl-carrier-protein] reductase (NADPH) (n-C14:1), EC 1.3.1.10
   H+ + Nicotinamide adenine dinucleotide phosphate - reduced + Trans-3-cis-7-myristoleoyl-[acyl-carrier protein] => Nicotinamide adenine dinucleotide phosphate + Cis-tetradec-7-enoyl-[acyl-carrier protein] (n-C14:1)  (cytosol)
   Genes: ALW85_RS11515
   Note: Reaction included by getModelFromHomology

29. Enoyl-[acyl-carrier-protein] reductase (NADPH) (n-C16:0), EC 1.3.1.10
   H+ + Nicotinamide adenine dinucleotide phosphate - reduced + Trans-Hexadec-2-enoyl-[acyl-carrier protein] => Nicotinamide adenine dinucleotide phosphate + Palmitoyl-ACP (n-C16:0ACP)  (cytosol)
   Genes: ALW85_RS11515
   Note: Reaction included by getModelFromHomology

30. Enoyl-[acyl-carrier-protein] reductase (NADPH) (n-C16:1), EC 1.3.1.10
   H+ + Nicotinamide adenine dinucleotide phosphate - reduced + Trans-3-cis-9-palmitoleoyl-[acyl-carrier protein] => Cis-hexadec-9-enoyl-[acyl-carrier protein] (n-C16:1) + Nicotinamide adenine dinucleotide phosphate  (cytosol)
   Genes: ALW85_RS11515
   Note: Reaction included by getModelFromHomology

31. Enoyl-[acyl-carrier-protein] reductase (NADH) (n-C18:0), EC 1.3.1.9
   H+ + Nicotinamide adenine dinucleotide - reduced + Trans-octadec-2-enoyl-[acyl-carrier protein] => Nicotinamide adenine dinucleotide + Octadecanoyl-ACP (n-C18:0ACP)  (cytosol)
   Genes: ALW85_RS11515
   Note: Reaction included by getModelFromHomology

32. Enoyl-[acyl-carrier-protein] reductase (NADPH) (n-C18:0), EC 1.3.1.10
   H+ + Nicotinamide adenine dinucleotide phosphate - reduced + Trans-octadec-2-enoyl-[acyl-carrier protein] => Nicotinamide adenine dinucleotide phosphate + Octadecanoyl-ACP (n-C18:0ACP)  (cytosol)
   Genes: ALW85_RS11515
   Note: Reaction included by getModelFromHomology

33. Enoyl-[acyl-carrier-protein] reductase (NADPH) (n-C18:1), EC 1.3.1.10
   H+ + Nicotinamide adenine dinucleotide phosphate - reduced + Trans-3-cis-11-vacceoyl-[acyl-carrier protein] => Nicotinamide adenine dinucleotide phosphate + Cis-octadec-11-enoyl-[acyl-carrier protein] (n-C18:1)  (cytosol)
   Genes: ALW85_RS11515
   Note: Reaction included by getModelFromHomology

34. Enoyl-[acyl-carrier-protein] reductase (NADPH) (n-C4:0), EC 2.3.1.86
   But-2-enoyl-[acyl-carrier protein] + H+ + Nicotinamide adenine dinucleotide phosphate - reduced => Butyryl-ACP (n-C4:0ACP) + Nicotinamide adenine dinucleotide phosphate  (cytosol)
   Genes: ALW85_RS11515
   Note: Reaction included by getModelFromHomology

35. Enoyl-[acyl-carrier-protein] reductase (NADPH) (n-C6:0), EC 2.3.1.86
   H+ + Nicotinamide adenine dinucleotide phosphate - reduced + Trans-Hex-2-enoyl-[acyl-carrier protein] => Hexanoyl-ACP (n-C6:0ACP) + Nicotinamide adenine dinucleotide phosphate  (cytosol)
   Genes: ALW85_RS11515
   Note: Reaction included by getModelFromHomology

36. Enoyl-[acyl-carrier-protein] reductase (NADPH) (n-C8:0), EC 2.3.1.86
   H+ + Nicotinamide adenine dinucleotide phosphate - reduced + Trans-Oct-2-enoyl-[acyl-carrier protein] => Nicotinamide adenine dinucleotide phosphate + Octanoyl-ACP (n-C8:0ACP)  (cytosol)
   Genes: ALW85_RS11515
   Note: Reaction included by getModelFromHomology

37. Myo-inositol 1-phosphatase, EC 3.1.3.25
   H2O + 1D-myo-Inositol 1-phosphate => Phosphate + Myo-Inositol  (cytosol)
   Genes: (ALW85_RS04080) or (ALW85_RS10165)
   Note: Reaction included by getModelFromHomology

38. DTDP-4-amino-4,6-dideoxy-D-glucose transaminase, EC 2.6.1.59
   DTDP-4-dehydro-6-deoxy-D-glucose + L-Glutamate => 2-Oxoglutarate + DTDP-4-amino-4,6-dideoxy-D-galactose  (cytosol)
   Genes: ALW85_RS11310
   Note: Reaction included by getModelFromHomology

39. Undecaprenyl-diphosphatase (periplasm)
   H2O + Undecaprenyl diphosphate => H+ + Phosphate + Undecaprenyl phosphate  (periplasm)
   Genes: ALW85_RS00215
   Note: Reaction included by getModelFromHomology

40. Fatty-acid-CoA ligase (hexadecanoate transport via vectoral Co-A coupling)
   ATP [cytosol] + Coenzyme A [cytosol] + H+ [periplasm] + Hexadecanoate (n-C16:0) [periplasm] => AMP [cytosol] + H+ [cytosol] + Palmitoyl-CoA (n-C16:0CoA) [cytosol] + Diphosphate [cytosol]
   Genes: ALW85_RS12250 or ALW85_RS08650

41. Fatty-acid-CoA ligase (octadecanoate transport via vectoral Co-A coupling)
   ATP [cytosol] + Coenzyme A [cytosol] + H+ [periplasm] + Octadecanoate (n-C18:0) [periplasm] => AMP [cytosol] + H+ [cytosol] + Diphosphate [cytosol] + Stearoyl-CoA (n-C18:0CoA) [cytosol]
   Genes: ALW85_RS08650 or ALW85_RS12250

42. Fatty-acid-CoA ligase (octanoate transport via vectoral Co-A coupling)
   ATP [cytosol] + Coenzyme A [cytosol] + H+ [periplasm] + Octanoate (n-C8:0) [periplasm] => AMP [cytosol] + H+ [cytosol] + Diphosphate [cytosol] + Octanoyl-CoA (n-C8:0CoA) [cytosol]
   Genes: ALW85_RS12250 or ALW85_RS08650

43. Fatty-acid-CoA ligase (decanoate transport via vectoral Co-A coupling)
   ATP [cytosol] + Coenzyme A [cytosol] + H+ [periplasm] + Decanoate (n-C10:0) [periplasm] => AMP [cytosol] + H+ [cytosol] + Diphosphate [cytosol] + Decanoyl-CoA (n-C10:0CoA) [cytosol]
   Genes: ALW85_RS12250 or ALW85_RS08650

44. Fatty-acid-CoA ligase (dodecanoate transport via vectoral Co-A coupling)
   ATP [cytosol] + Coenzyme A [cytosol] + H+ [periplasm] + Dodecanoate (n-C12:0) [periplasm] => AMP [cytosol] + H+ [cytosol] + Diphosphate [cytosol] + Dodecanoyl-CoA (n-C12:0CoA) [cytosol]
   Genes: ALW85_RS08650 or ALW85_RS12250

45. Fatty-acid-CoA ligase (tetradecanoate transport via vectoral Co-A coupling)
   ATP [cytosol] + Coenzyme A [cytosol] + H+ [periplasm] + Tetradecanoate (n-C14:0) [periplasm] => AMP [cytosol] + H+ [cytosol] + Diphosphate [cytosol] + Tetradecanoyl-CoA (n-C14:0CoA) [cytosol]
   Genes: ALW85_RS08650 or ALW85_RS12250